Gut microbiome atlas model msp_1793, a genome-scale metabolic model of Prevotella denticola (metagenomic species pangenome msp_1793): subsystems with one or two reactions
The model file names no subsystems; reactions are grouped by the subsystem or pathway that their identifiers have in BiGG, VMH, KEGG or MetaCyc, so a group may be only a fragment of its pathway.

- H2O + PPi → 2 Phosphate + 2 H+ in the cytosol. Pyrophosphate phosphohydrolase (EC 3.6.1.1), no gene assigned.
Subsystem: (aminomethyl)phosphonate degradation

- NAD + CoA + Pyruvate → NADH + CO2 + Acetyl-CoA in the cytosol. pyruvate:NAD+ 2-oxidoreductase (CoA-acetylating) (EC 1.2.4.1, 1.8.1.4, 2.3.1.12, 1.2.1.51), no gene assigned.
Subsystem: pyruvate fermentation to acetate and lactate I

- Phosphate + Acetyl-CoA + H+ ⇌ CoA + Acetylphosphate in the cytosol. Acetyl-CoA:orthophosphate acetyltransferase (EC 2.3.1.8), no gene assigned.
- ADP + Acetylphosphate → ATP + Acetate + H+ in the cytosol. ATP:acetate phosphotransferase (EC 2.7.2.1, 2.7.2.15), no gene assigned.
Subsystem: Taurine and hypotaurine metabolism

- 2 O2- → O2 + H2O2 in the cytosol. Superoxide:superoxide oxidoreductase (EC 1.15.1.1), no gene assigned.
Subsystem: superoxide radicals degradation

- H2O + Glucose-1-phosphate → Phosphate + D-Glucose + H+ in the cytosol. D-Glucose-1-phosphate phosphohydrolase (EC 3.1.3.10), no gene assigned.
Subsystem: glucose and glucose-1-phosphate degradation

- L-Alanine ⇌ D-Alanine in the cytosol. L-Alanine racemase (EC 5.1.1.1), no gene assigned.
- ATP + 2 D-Alanine → ADP + Phosphate + H+ + Ala-Ala in the cytosol. D-AlanineD-Alanine ligase (ADP-forming) (EC 6.3.2.4), no gene assigned.
Subsystem: D-Alanine metabolism

- HMG-CoA ⇌ Acetyl-CoA + Acetoacetate in the cytosol. (S)-3-Hydroxy-3-methylglutaryl-CoA acetoacetate-lyase (EC 4.1.3.4), no gene assigned.
- Succinyl-CoA + Acetoacetate ⇌ Succinate + Acetoacetyl-CoA in the cytosol. Succinyl-CoA:3-oxo-acid CoA-transferase (EC 2.8.3.5), no gene assigned.
Subsystem: Synthesis and degradation of ketone bodies

- H2O + GTP → Formate + H+ + 7,8-Dihydroneopterin 3'-triphosphate in the cytosol. GTP 7,8-8,9-dihydrolase (EC 3.5.4.16), no gene assigned.
Subsystem: superpathway of chorismate metabolism

- H2O + 3-phosphoadenylylsulfate → Phosphate + H+ + APS in the cytosol. 3'-Phospho-5'-adenylyl sulfate 3'(2')-phosphohydrolase (EC 3.1.3.7), no gene assigned.
- H2O + O2 + S → H+ + Sulfite in the cytosol. Sulfur:oxygen oxidoreductase (EC 1.13.11.18), no gene assigned.
Subsystem: Sulfur metabolism

- MTTL + O-Acetyl-L-homoserine → Acetate + L-Methionine + H+ in the cytosol. O-Acetyl-L-homoserine acetate-lyase (adding methanethiol) (EC 2.5.1.49, 4.2.99.10), no gene assigned.
Subsystem: S-methyl-5-thio-alpha-D-ribose 1-phosphate degradation II

- 2-Oxoglutarate + L-Phenylalanine ⇌ L-Glutamate + Phenylpyruvate in the cytosol. L-Phenylalanine:2-oxoglutarate aminotransferase (EC 2.6.1.1, 2.6.1.1, 2.6.1.9, 2.6.1.5, 2.6.1.57, 2.6.1.58, 2.6.1.9), no gene assigned.
- S-Adenosyl-L-methionine + Caffeoyl-CoA → S-Adenosyl-homocysteine + H+ + Feruloyl-CoA in the cytosol. S-Adenosyl-L-methionine:caffeoyl-CoA 3-O-methyltransferase (EC 2.1.1.104), no gene assigned.
Subsystem: Phenylalanine metabolism

- ATP + CoA + H+ + Propionate → PPi + AMP + Propionyl-CoA in the cytosol. Propanoate:CoA ligase (AMP-forming) (EC 6.2.1.17, 6.2.1.1), no gene assigned.
Subsystem: beta-alanine biosynthesis II

- Phosphoenolpyruvate + Glycerone → Pyruvate + Glycerone-phosphate in the cytosol. Phosphoenolpyruvate:glycerone phosphotransferase (EC 2.7.1.121), no gene assigned.
Subsystem: glycerol degradation V

- D-fructose-6-phosphate + Glyceraldehyde3-phosphate ⇌ D-Xylulose5-phosphate + D-Erythrose4-phosphate in the cytosol. D-Fructose 6-phosphate:D-glyceraldehyde-3-phosphate glycolaldehyde (EC 2.2.1.1), no gene assigned.
- Sedoheptulose 1,7-bisphosphate ⇌ Glycerone-phosphate + D-Erythrose4-phosphate in the cytosol. Sedoheptulose 1,7-bisphosphate D-glyceraldehyde-3-phosphate-lyase (EC 4.1.2.13), no gene assigned.
Subsystem: Carbon fixation in photosynthetic organisms

- H2O + 3-Fumarylpyruvate → Pyruvate + H+ + Fumarate in the cytosol. 3-Fumarylpyruvate acylhydrolase (EC 3.7.1.5), no gene assigned.
- 2,4-Dihydroxyhept-2-enedioate → Pyruvate + 4-Oxobutanoate in the cytosol. rxn01203 (EC 4.1.2.-), no gene assigned.
Subsystem: Tyrosine metabolism

- CoA + 3-Oxohexanoyl-CoA → Acetyl-CoA + Butyryl-CoA in the cytosol. Acetyl-CoA:acetyl-CoA C-acetyltransferase (EC 2.3.1.9, 2.3.1.16), no gene assigned.
Subsystem: Fatty acid elongation

- H+ + 4-Hydroxybenzoate → CO2 + Phenol in the cytosol. 4-Hydroxybenzoate carboxy-lyase (EC 4.1.1.61), no gene assigned.
- NADPH + H+ + Chinone → NADP + Quinol in the cytosol. NADPH:p-benzoquinone oxidoreductase (EC 1.6.5.6, 1.6.5.2), no gene assigned.
Subsystem: Aminobenzoate degradation

- D-Arabinose5-phosphate ⇌ D-Ribulose5-phosphate in the cytosol. D-Arabinose-5-phosphate ketol-isomerase (EC 5.3.1.13), no gene assigned.
Subsystem: superpathway of (Kdo)2-lipid A biosynthesis

- 4-Hydroxy-2-ketopimelate ⇌ Pyruvate + 4-Oxobutanoate in the cytosol. 4-hydroxy-2-oxo-heptandioate succinate semialdehyde-lyase (EC 4.1.2.-), no gene assigned.
Subsystem: 4-hydroxyphenylacetate degradation

- ATP + Sedoheptulose7-phosphate → ADP + Sedoheptulose 1,7-bisphosphate in the cytosol. ATP:Sedoheptulose 7-phosphate 1-phosphotransferase (EC 2.7.1.11), no gene assigned.
Subsystem: sedoheptulose bisphosphate bypass

- Pyruvate + L-Aspartate4-semialdehyde → 2 H2O + H+ + Dihydrodipicolinate in the cytosol. L-Aspartate-4-semialdehyde hydro-lyase (adding pyruvate and (EC 4.2.1.52), no gene assigned.
Subsystem: L-lysine biosynthesis I

- ATP + CoA + Itaconate ⇌ ADP + Phosphate + Itaconyl-CoA in the cytosol. Itaconate:CoA ligase (ADP-forming) (EC 6.2.1.5), no gene assigned.
Subsystem: C5-Branched dibasic acid metabolism

- H2O + (R)-Amygdalin → D-Glucose + (R)-Prunasin in the cytosol. amygdalin beta-glucosidase (EC 3.2.1.117), no gene assigned.
- H2O + (R)-Prunasin → D-Glucose + Mandelonitrile in the cytosol. (R)-Prunasin beta-D-glucohydrolase (EC 3.2.1.118), no gene assigned.
Subsystem: Cyanoamino acid metabolism

- Glycine + 4-Trimethylammoniobutanal ⇌ 3-Hydroxy-N6,N6,N6-trimethyl-L-lysine in the cytosol. 5,10-Methylenetetrahydrofolate:glycine hydroxymethyltransferase (EC 2.1.2.1, 4.1.2.-), no gene assigned.
Subsystem: Lysine degradation

- O-Acetyl-L-serine + Selenide ⇌ Acetate + H+ + Selenocysteine in the cytosol. O3-Acetyl-L-serine acetate-lyase (adding hydrogen sulfide) (EC 2.5.1.47), no gene assigned.
Subsystem: superpathway of seleno-compound metabolism

- H2O + Estrone 3-sulfate → Sulfate + H+ + Estrone in the cytosol. Estrone 3-sulfate sulfohydrolase (EC 3.1.6.1), no gene assigned.
Subsystem: Steroid hormone biosynthesis

- H2O + NADP + 2,4-Diaminopentanoate ⇌ NADPH + NH3 + H+ + 2-Amino-4-oxopentanoate in the cytosol. D-threo-2,4-diaminopentanoate:NADP+ oxidoreductase(phosphorylating) (EC 1.2.1.12, 1.4.1.12), no gene assigned.
Subsystem: D-Arginine and D-ornithine metabolism

- H2O + 3-Ketolactose → beta-D-Glucose + 3-Keto-beta-D-galactose in the cytosol. 3-Ketolactose galactohydrolase (EC 3.2.1.23), no gene assigned.
Subsystem: lactose degradation II

- NADPH + H+ + 6-Oxohexanoate → NADP + 6-Hydroxyhexanoate in the cytosol. 6-Hydroxyhexanoate:NADP+ oxidoreductase (EC 1.1.1.2), no gene assigned.
Subsystem: Caprolactam degradation

- NAD + Phthalate-4,5-cis-dihydrodiol → NADH + H+ + 4,5-Dihydroxyphthalate in the cytosol. cis-4,5-dihydroxycyclohexa-1(6),2-diene-1,2-dicarboxylate:NAD+ (EC 1.3.1.64), no gene assigned.
Subsystem: Polycyclic aromatic hydrocarbon degradation

- NADH + FMN + H+ → NAD + FMNH2 in the cytosol. FMNH2:NAD+ oxidoreductase (EC 1.5.1.29), no gene assigned.
- NADPH + FMN + H+ → NADP + FMNH2 in the cytosol. FMNH2:NADP+ oxidoreductase (EC 1.5.1.29), no gene assigned.
Subsystem: Butirosin and neomycin biosynthesis

- 2-Oxoglutarate + dTDP-3-amino-3,6-dideoxy-D-glucose → L-Glutamate + dTDP-3-oxo-6-deoxy-D-glucose in the cytosol. rxn04285 (EC 2.6.1.89), no gene assigned.
- 2-Oxoglutarate + dTDP-3-amino-3,4,6-trideoxy-D-glucose → L-Glutamate + dTDP-3-oxo-4,6-dideoxy-D-glucose in the cytosol. rxn04288 (EC 2.6.1.-), no gene assigned.
Subsystem: Polyketide sugar unit biosynthesis

- ribose-5-phosphate + Aminofructose 6-phosphate → Sedoheptulose7-phosphate + Iminoerythrose 4-phosphate in the cytosol. sedoheptulose-7-phosphate:D-glyceraldehyde-3-phosphate (EC 2.2.1.1), no gene assigned.
Subsystem: Biosynthesis of ansamycins

- NADP + 1,2-Dihydronaphthalene-1,2-diol → NADPH + H+ + 1,2-Naphthalenediol in the cytosol. 1,2-Dihydronaphthalene-1,2-diol dehydrogenase (EC 1.3.1.20), no gene assigned.
Subsystem: Metabolism of xenobiotics by cytochrome P450

- 2 GSH + 5(S)-HPETE → H2O + Oxidized glutathione + 5-HETE in the cytosol. Glutathione: 5-HPETE oxidoreductase (EC 1.11.1.9), no gene assigned.
- 2 GSH + 15(S)-HPETE → H2O + Oxidized glutathione + 15(S)-HETE in the cytosol. Glutathione: 15-HPETE oxidoreductase (EC 1.11.1.9), no gene assigned.
Subsystem: Arachidonic acid metabolism

- GDP-4-dehydro-D-rhamnose ⇌ GDP-4-keto-6-L-deoxygalactose in the cytosol. rxn04865 (EC 1.1.1.271), no gene assigned.
Subsystem: colanic acid building blocks biosynthesis

- ATP + CoA + H+ + Myristic acid → PPi + AMP + Myristoyl-CoA in the cytosol. fatty-acid--CoA ligase (tetradecanoate) (EC 6.2.1.3), no gene assigned.
Subsystem: long-chain fatty acid activation

- GDP-mannose + Dolichyl phosphate ⇌ GDP + Dolichyl phosphate D-mannose in the cytosol. GDPmannose:dolichyl-phosphate O-beta-D-mannosyltransferase (EC 2.4.1.83), no gene assigned.
Subsystem: N-Glycan biosynthesis

- S-Ribosylhomocysteine → Homocysteine + 4-5-dihydroxy-2-3-pentanedione in the cytosol. S-(5-deoxy-D-ribos-5-yl)-L-homocysteine homocysteine-lyase (EC 4.4.1.21), no gene assigned.
Subsystem: S-adenosyl-L-methionine cycle I

- Acyl-CoA + 1-Alkyl-sn-glycero-3-phosphate → CoA + 2-Acyl-1-alkyl-sn-glycero-3-phosphate in the cytosol. Acetyl-CoA:1-alkyl-sn-glycero-3-phosphate 2-O-acetyltransferase (EC 2.3.1.51), no gene assigned.
Subsystem: Ether lipid metabolism

- H2O + GM2 → N-Acetyl-D-chondrosamine + GM3 in the cytosol. N-Acetyl-D-galactosaminyl-(N-acetylneuraminyl)-D-galactosyl-D- (EC 3.2.1.52), no gene assigned.
Subsystem: Glycosphingolipid biosynthesis - ganglio series

- 2 ATP + NH3 + H2CO3 → 2 ADP + Phosphate + H+ + Carbamoylphosphate in the cytosol. rxn07456 (EC 6.3.5.5), no gene assigned.
Subsystem: UREA CYCLE

- H2O + Ala-Ala ⇌ 2 D-Alanine in the cytosol. D-Ala-D-Ala dipeptidase (EC 3.4.13.22, 3.4.17.14), no gene assigned.
Subsystem: vancomycin resistance I

- H2O + L-Galactose 1-phosphate → Phosphate + H+ + L-Galactose in the cytosol. rxn07489 (EC 3.1.3.-), no gene assigned.
Subsystem: Ascorbate and aldarate metabolism

- NADPH + H+ + 3-Oxostearoyl-CoA → NADP + 3-Hydroxystearoyl-CoA in the cytosol. rxn07573 (EC 1.1.1.-), no gene assigned.
Subsystem: Biosynthesis of unsaturated fatty acids

- Octanoyl-ACP + Apoprotein → H+ + ACP + Protein N6-(octanoyl)lysine in the cytosol. octanoyl-[acp]:protein N6-octanoyltransferase (EC 2.3.1.181), no gene assigned.
- 2 S-Adenosyl-L-methionine + 2 S + Protein N6-(octanoyl)lysine → 2 L-Methionine + 2 5'-Deoxyadenosine + Protein N6-(lipoyl)lysine in the cytosol. protein N6-(octanoyl)lysine:sulfur sulfurtransferase (EC 2.8.1.8), no gene assigned.
Subsystem: Lipoic acid metabolism

- UDP-N-acetylglucosamine + Undecaprenylphosphate ⇌ UMP + Undecaprenyl diphospho N-acetyl-glucosamine in the cytosol. UDP-N-acetylglucosamine:undecaprenylphosphate N-acetylglucosamine -1-phosphate transferase (EC 2.7.8.33), no gene assigned.
Subsystem: enterobacterial common antigen biosynthesis

- NAD + CoA + 2-Oxoglutarate → NADH + CO2 + Succinyl-CoA in the cytosol. 2-Oxogluterate dehydrogenase (EC 1.2.4.2, 1.8.1.4, 2.3.1.61), no gene assigned.
Subsystem: superpathway of cytosolic glycolysis (plants), pyruvate dehydrogenase and TCA cycle

- NADH + H+ + (2E)-Hexadecenoyl-[acp] → NAD + Palmitoyl-ACP in the cytosol. enoyl-[acyl-carrier-protein] reductase (NADH) (n-C16:0) (EC 1.3.1.9), no gene assigned.
Subsystem: superpathway of fatty acid biosynthesis II (plant)

- NADPH + H+ + (2E)-Hexadecenoyl-[acp] → NADP + Palmitoyl-ACP in the cytosol. enoyl-[acyl-carrier-protein] reductase (NADPH) (n-C16:0) (EC 1.3.1.10), no gene assigned.
Subsystem: palmitate biosynthesis I (animals and fungi)

- Acetyl-CoA + Spermidine → CoA + H+ + N1-Acetylspermidine in the cytosol. Spermidine acetyltransferase (EC 2.3.1.57), no gene assigned.
Subsystem: spermine and spermidine degradation I

- NADPH + H+ + 1,5-Anhydro-D-fructose → NADP + 1,5-Anhydro-D-mannitol in the cytosol. 1,5-anhydro-D-mannitol:NADP+ oxidoreductase (EC 1.1.1.292), no gene assigned.
Subsystem: 1,5-anhydrofructose degradation

- H2O + O2 + S-Sulfanylglutathione → GSH + Sulfite in the cytosol. S-sulfanylglutathione:oxygen oxidoreductase (EC 1.13.11.18), no gene assigned.
Subsystem: sulfide oxidation III (persulfide dioxygenase)

- ADP [cytosol] + Phosphate [cytosol] + 4 H+ [extracellularC] → H2O [cytosol] + ATP [cytosol] + 3 H+ [cytosol]. ATP synthase (four protons for one ATP) (periplasm) (EC 3.6.3.14, 7.1.2.2), no gene assigned.
Subsystem: ATP biosynthesis

- ADP + Phosphate + Isovaleryl-CoA → ATP + CoA + Isovaleric acid in the cytosol. 4-Methyl-2-oxopentanoate:NAD+ oxidoreductase (EC 1.2.1.25), no gene assigned.
Subsystem: L-leucine degradation I